16bestgem Phytophthora infestans: genome-scale metabolic model of Phytophthora infestans
A metabolic network built with AuReMe; subsystems are MetaCyc pathways.

The model has 2643 reactions, 3092 metabolites and 4923 genes. Metabolites by compartment: cytosol 3037, extracellular 55.

Subsystems (reactions, genes):
- Reactions with no subsystem: 1019, 3378
- palmitate biosynthesis II (type II fatty acid synthase): 24, 40
- hydroxylated fatty acid biosynthesis (plants): 22, 24
- tRNA charging: 21, 121
- Ac/N-end rule pathway: 21, 19
- PWY-8279: 21, 37
- ultra-long-chain fatty acid biosynthesis: 20, 15
- tetradecanoate biosynthesis (mitochondria): 19, 15
- mycolate biosynthesis: 19, 65
- protein N-glycosylation initial phase (eukaryotic): 16, 55
- very long chain fatty acid biosynthesis II: 16, 15
- heterolactic fermentation: 14, 135
- tRNA methylation (yeast): 14, 28
- 2-methyl-branched fatty acid beta-oxidation: 14, 32
- streptorubin B biosynthesis: 14, 17
- purine nucleobases degradation II (anaerobic): 13, 50
- Arg/N-end rule pathway (eukaryotic): 13, 16
- gluconeogenesis I: 12, 78
- Bifidobacterium shunt: 12, 73
- formaldehyde assimilation III (dihydroxyacetone cycle): 12, 48
- glycolysis I (from glucose 6-phosphate): 11, 74
- glycolysis III (from glucose): 11, 81
- gluconeogenesis III: 11, 77
- mixed acid fermentation: 11, 82
- plasmalogen biosynthesis I (aerobic): 10, 31
- glycolysis II (from fructose 6-phosphate): 10, 71
- C4 photosynthetic carbon assimilation cycle, PEPCK type: 10, 51
- superpathway of pyrimidine deoxyribonucleotides de novo biosynthesis (E. coli): 10, 50
- C4 photosynthetic carbon assimilation cycle, NAD-ME type: 9, 49
- folate transformations I: 9, 47
- Calvin-Benson-Bassham cycle: 9, 35
- formaldehyde assimilation I (serine pathway): 9, 38
- gluconeogenesis II (Methanobacterium thermoautotrophicum): 9, 66
- octanoyl-[acyl-carrier protein] biosynthesis (mitochondria, yeast): 9, 14
- folate transformations II: 9, 52
- L-arginine biosynthesis II (acetyl cycle): 9, 23
- methylaspartate cycle: 9, 48
- docosahexaenoate biosynthesis III (6-desaturase, mammals): 9, 33
- (4Z,7Z,10Z,13Z,16Z)-docosapentaenoate biosynthesis (6-desaturase): 9, 16
- L-valine degradation I: 8, 22
- Rubisco shunt: 8, 36
- phenylpropanoid biosynthesis: 8, 13
- inositol diphosphates biosynthesis: 8, 6
- TCA cycle III (animals): 8, 32
- glycolysis IV (plant cytosol): 8, 61
- sphingolipid biosynthesis (plants): 8, 23
- pyridoxal 5'-phosphate salvage II (plants): 8, 7
- N10-formyl-tetrahydrofolate biosynthesis: 8, 52
- (S)-lactate fermentation to propanoate, acetate and hydrogen: 8, 32
- L-arginine biosynthesis III (via N-acetyl-L-citrulline): 8, 26
- adenosine nucleotides degradation I: 8, 28
- pyrimidine deoxyribonucleotides de novo biosynthesis I: 8, 50
- flavin biosynthesis III (fungi): 8, 17
- photorespiration: 8, 27
- phytate degradation II: 8, 7
- 3-phosphoinositide biosynthesis: 7, 69
- isoprene biosynthesis II (engineered): 7, 29
- mevalonate pathway I: 7, 29
- anaerobic energy metabolism (invertebrates, mitochondrial): 7, 44
- formaldehyde assimilation II (assimilatory RuMP Cycle): 7, 18
- complex N-linked glycan biosynthesis (plants): 7, 6
- TCA cycle I (prokaryotic): 7, 27
- TCA cycle II (plants and fungi): 7, 32
- glycolysis V (Pyrococcus): 7, 46
- superpathway of glucose and xylose degradation: 7, 60
- Entner-Doudoroff pathway I: 7, 62
- sphingolipid biosynthesis (yeast): 7, 12
- 3-hydroxypropanoate/4-hydroxybutanate cycle: 7, 70
- L-citrulline biosynthesis: 7, 13
- reductive TCA cycle I: 7, 23
- L-histidine biosynthesis: 7, 8
- pyrimidine deoxyribonucleotides biosynthesis from CTP: 7, 38
- pyrimidine deoxyribonucleotides de novo biosynthesis III: 7, 42
- ceramide and sphingolipid recycling and degradation (yeast): 7, 34
- flavin biosynthesis I (bacteria and plants): 7, 16
- ethylene biosynthesis III (microbes): 7, 17
- pheomelanin biosynthesis: 7, 17
- palmitoleate biosynthesis I (from (5Z)-dodec-5-enoate): 7, 14
- xyloglucan degradation II (exoglucanase): 7, 27
- L-isoleucine degradation I: 6, 16
- glutathione-mediated detoxification I: 6, 66
- L-leucine degradation I: 6, 20
- TCA cycle VIII (Chlamydia): 6, 36
- glycerol degradation to butanol: 6, 51
- 3-phosphoinositide degradation: 6, 46
- anaerobic energy metabolism (invertebrates, cytosol): 6, 34
- reductive glycine pathway of autotrophic CO2 fixation: 6, 51
- L-isoleucine biosynthesis I (from threonine): 6, 8
- fatty acid beta-oxidation I: 6, 43
- purine ribonucleosides degradation: 6, 11
- L-Ndelta-acetylornithine biosynthesis: 6, 12
- UMP biosynthesis I: 6, 16
- L-glutamine biosynthesis III: 6, 18
- TCA cycle V (2-oxoglutarate synthase): 6, 21
- TCA cycle IV (2-oxoglutarate decarboxylase): 6, 22
- diacylglycerol and triacylglycerol biosynthesis: 6, 62
- flavin biosynthesis II (archaea): 6, 16
- NAD de novo biosynthesis I (from aspartate): 6, 7
- NAD de novo biosynthesis IV (anaerobic): 6, 7
- molybdopterin biosynthesis: 6, 7
- 8-oxo-(d)GTP detoxification II: 6, 7
- stearate biosynthesis III (fungi): 6, 8
- lipid IVA biosynthesis (P. gingivalis): 6, 4
- ubiquinol-10 biosynthesis (eukaryotic): 6, 10
- D-myo-inositol (1,4,5)-trisphosphate biosynthesis: 5, 49
- mevalonate pathway IV (archaea): 5, 23
- mevalonate pathway II (archaea): 5, 23
- 1,3-propanediol biosynthesis (engineered): 5, 29
- procollagen hydroxylation and glycosylation: 5, 14
- L-lysine degradation XI (mammalian): 5, 8
- pentose phosphate pathway (non-oxidative branch): 5, 8
- pentose phosphate pathway (non-oxidative branch) II: 5, 16
- L-lysine degradation V: 5, 12
- choline biosynthesis I: 5, 11
- phosphatidylcholine biosynthesis II: 5, 15
- glycine betaine degradation I: 5, 7
- ABH and Lewis epitopes biosynthesis from type 1 precursor disaccharide: 5, 2
- chorismate biosynthesis from 3-dehydroquinate: 5, 4
- 1D-myo-inositol hexakisphosphate biosynthesis II (mammalian): 5, 12
- 1D-myo-inositol hexakisphosphate biosynthesis I (from Ins(1,4,5)P3): 5, 3
- 1D-myo-inositol hexakisphosphate biosynthesis V (from Ins(1,3,4)P3): 5, 7
- ethylene biosynthesis V (engineered): 5, 24
- 1-butanol autotrophic biosynthesis (engineered): 5, 41
- Entner-Doudoroff pathway III (semi-phosphorylative): 5, 38
- phospholipases: 5, 47
- sucrose degradation V (sucrose alpha-glucosidase): 5, 20
- L-tyrosine degradation I: 5, 29
- 5-oxo-L-proline metabolism: 5, 15
- L-ornithine biosynthesis I: 5, 13
- fatty acid beta-oxidation VI (peroxisome): 5, 44
- fatty acid beta-oxidation II (peroxisome): 5, 44
- adenosine nucleotides degradation II: 5, 24
- inosine-5'-phosphate biosynthesis II: 5, 8
- 5-aminoimidazole ribonucleotide biosynthesis I: 5, 8
- mitochondrial NADPH production (yeast): 5, 48
- L-tryptophan biosynthesis: 5, 7
- urea cycle: 5, 14
- L-lysine biosynthesis I: 5, 13
- UMP biosynthesis III: 5, 13
- UMP biosynthesis II: 5, 13
- 3-hydroxypropanoate cycle: 5, 50
- type I lipoteichoic acid biosynthesis (S. aureus): 5, 35
- pyrimidine deoxyribonucleotides de novo biosynthesis IV: 5, 28
- TCA cycle VI (Helicobacter): 5, 16
- partial TCA cycle (obligate autotrophs): 5, 15
- UTP and CTP dephosphorylation I: 5, 20
- L-methionine biosynthesis II (plants): 5, 8
- sucrose biosynthesis I (from photosynthesis): 5, 39
- folate polyglutamylation: 5, 13
- sucrose degradation II (sucrose synthase): 5, 20
- incomplete reductive TCA cycle: 5, 20
- UDP-N-acetyl-D-glucosamine biosynthesis II: 5, 23
- starch biosynthesis: 5, 10
- heme degradation I: 5, 22
- hydrogen sulfide biosynthesis II (mammalian): 5, 12
- C4 photosynthetic carbon assimilation cycle, NADP-ME type: 5, 31
- thiamine salvage IV (yeast): 5, 7
- pyridoxal 5'-phosphate salvage I: 5, 3
- protein ubiquitination: 5, 311
- aliphatic glucosinolate biosynthesis, side chain elongation cycle: 5, 0
- anandamide biosynthesis I: 5, 23
- hydroxycinnamic acid tyramine amides biosynthesis: 5, 5
- propanoate fermentation to 2-methylbutanoate: 4, 12
- L-tryptophan degradation X (mammalian, via tryptamine): 4, 60
- mevalonate pathway III (archaea): 4, 19
- chitin degradation to ethanol: 4, 23
- phosphatidate biosynthesis (yeast): 4, 36
- aerobic respiration II (cytochrome c) (yeast): 4, 47
- aerobic respiration I (cytochrome c): 4, 57
- purine nucleobases degradation I (anaerobic): 4, 16
- PWY1ZNC-1: 4, 10
- C20 prostanoid biosynthesis: 4, 37
- L-lysine degradation II (L-pipecolate pathway): 4, 7
- L-lysine biosynthesis IV: 4, 8
- phosphopantothenate biosynthesis I: 4, 12
- ubiquinol-8 biosynthesis (prokaryotic): 4, 8
- ubiquinol-9 biosynthesis (eukaryotic): 4, 8
- cis-vaccenate biosynthesis: 4, 14
- phosphatidylcholine acyl editing: 4, 48
- 1D-myo-inositol hexakisphosphate biosynthesis IV (Dictyostelium): 4, 8
- L-selenocysteine biosynthesis II (archaea and eukaryotes): 4, 11
- Entner-Doudoroff pathway II (non-phosphorylative): 4, 24
- photosynthetic 3-hydroxybutanoate biosynthesis (engineered): 4, 31
- ceramide de novo biosynthesis: 4, 15
- ketogenesis: 4, 18
- fatty acid elongation -- saturated: 4, 15
- phosphatidate metabolism, as a signaling molecule: 4, 41
- sucrose degradation III (sucrose invertase): 4, 23
- vitamin E biosynthesis (tocopherols): 4, 9
- NADH repair: 4, 3
- tetrapyrrole biosynthesis II (from glycine): 4, 8
- S-methyl-5-thio-alpha-D-ribose 1-phosphate degradation I: 4, 12
- formaldehyde oxidation I: 4, 14
- superpathway of fermentation (Chlamydomonas reinhardtii): 4, 54
- L-valine biosynthesis: 4, 7
- L-isoleucine biosynthesis III: 4, 7
- L-isoleucine biosynthesis II: 4, 9
- L-glutamate degradation V (via hydroxyglutarate): 4, 32
- purine deoxyribonucleosides degradation I: 4, 10
- adenine and adenosine salvage III: 4, 11
- nucleoside and nucleotide degradation (archaea): 4, 12
- inosine-5'-phosphate biosynthesis I: 4, 8
- 5-aminoimidazole ribonucleotide biosynthesis II: 4, 8
- superpathway of 5-aminoimidazole ribonucleotide biosynthesis: 4, 8
- D-galactose degradation I (Leloir pathway): 4, 13
- L-arginine degradation VI (arginase 2 pathway): 4, 9
- L-arginine biosynthesis I (via L-ornithine): 4, 14
- L-arginine biosynthesis IV (archaebacteria): 4, 14
- indole-3-acetate biosynthesis II: 4, 14
- L-lysine biosynthesis VI: 4, 10
- L-lysine biosynthesis II: 4, 10
- L-lysine biosynthesis III: 4, 10
- biotin-carboxyl carrier protein assembly: 4, 25
- L-phenylalanine biosynthesis II: 4, 7
- reactive oxygen species degradation: 4, 35
- CDP-diacylglycerol biosynthesis I: 4, 45
- L-tyrosine biosynthesis II: 4, 9
- glyoxylate cycle: 4, 13
- TCA cycle VII (acetate-producers): 4, 14
- L-methionine biosynthesis I: 4, 9
- homocysteine and cysteine interconversion: 4, 16
- pyrimidine deoxyribonucleosides salvage: 4, 15
- pyrimidine deoxyribonucleotide phosphorylation: 4, 19
- coenzyme A biosynthesis II (eukaryotic): 4, 14
- coenzyme A biosynthesis I (prokaryotic): 4, 14
- diphthamide biosynthesis II (eukaryotes): 4, 14
- pyrimidine deoxyribonucleotides de novo biosynthesis II: 4, 46
- methyl ketone biosynthesis (engineered): 4, 30
- reductive TCA cycle II: 4, 18
- pyruvate fermentation to propanoate I: 4, 26
- superpathway of glyoxylate cycle and fatty acid degradation: 4, 22
- GABA shunt: 4, 9
- PWY-8346: 4, 8
- stachyose degradation: 4, 11
- L-ascorbate biosynthesis I (L-galactose pathway): 4, 6
- guanosine ribonucleotides de novo biosynthesis: 4, 23
- NAD/NADP-NADH/NADPH cytosolic interconversion (yeast): 4, 15
- sucrose biosynthesis II: 4, 24
- UDP-N-acetyl-D-galactosamine biosynthesis II: 4, 19
- tetrapyrrole biosynthesis I (from glutamate): 4, 21
- L-ornithine biosynthesis II: 4, 11
- L-proline biosynthesis I: 4, 8
- glutathione-mediated detoxification II: 4, 64
- 6-hydroxymethyl-dihydropterin diphosphate biosynthesis I: 4, 3
- guanosine nucleotides degradation III: 4, 21
- guanosine nucleotides degradation II: 4, 25
- L-histidine degradation III: 4, 12
- inosine 5'-phosphate degradation: 4, 21
- lipid IVA biosynthesis: 4, 4
- NAD(P)/NADPH interconversion: 4, 45
- NAD salvage pathway V (PNC V cycle): 4, 5
- NAD biosynthesis from 2-amino-3-carboxymuconate semialdehyde: 4, 5
- pyridine nucleotide cycling (plants): 4, 13
- NAD salvage pathway I (PNC VI cycle): 4, 4
- PWY-8187: 4, 6
- L-phenylalanine degradation IV (mammalian, via side chain): 4, 34
- glycogen biosynthesis III (from alpha-maltose 1-phosphate): 4, 37
- 4-amino-2-methyl-5-diphosphomethylpyrimidine biosynthesis II: 4, 4
- heme b biosynthesis I (aerobic): 4, 8
- 3,8-divinyl-chlorophyllide a biosynthesis I (aerobic, light-dependent): 4, 7
- methylsalicylate degradation: 4, 5
- noradrenaline and adrenaline degradation: 4, 12
- dicranin biosynthesis: 4, 1
- very long chain fatty acid biosynthesis I: 4, 16
- spermine and spermidine degradation I: 4, 7
- starch degradation II: 4, 8
- seleno-amino acid biosynthesis (plants): 4, 19
- icosapentaenoate biosynthesis V (8-desaturase, lower eukaryotes): 4, 15
- juniperonate biosynthesis: 4, 15
- icosapentaenoate biosynthesis III (8-desaturase, mammals): 4, 15
- lipoate biosynthesis and incorporation (yeast): 4, 12
- NADPH repair (eukaryotes): 4, 3
- (9Z)-tricosene biosynthesis: 4, 14
- docosahexaenoate biosynthesis I (lower eukaryotes): 4, 12
- phospholipid remodeling (phosphatidylethanolamine, yeast): 4, 37
- 7-(3-amino-3-carboxypropyl)-wyosine biosynthesis: 4, 9
- monoacylglycerol metabolism (yeast): 4, 40
- sterol:steryl ester interconversion (yeast): 4, 11
- arachidonate biosynthesis IV (8-detaturase, lower eukaryotes): 4, 15
- sciadonate biosynthesis: 4, 15
- arachidonate biosynthesis V (8-detaturase, mammals): 4, 15
- stearate biosynthesis IV: 4, 28
- stearate biosynthesis II (bacteria and plants): 4, 28
- plasmalogen degradation: 4, 2
- pentachlorophenol degradation: 4, 30
- 2-arachidonoylglycerol biosynthesis: 4, 16
- palmitoyl ethanolamide biosynthesis: 4, 41
- lipid IVA biosynthesis (P. putida): 4, 4
- 24-epi-campesterol, fucosterol, and clionasterol biosynthesis (diatoms): 4, 3
- lipid IVA biosynthesis (H. pylori): 4, 4
- lipid IVA biosynthesis (generic): 4, 4
- phytosterol biosynthesis (plants): 4, 3
- phytate degradation I: 4, 12
- stearate biosynthesis I (animals and fungi): 4, 35
- (S)-reticuline biosynthesis I: 4, 19
- phytol degradation: 4, 88
- cholesterol biosynthesis I: 3, 4
- cholesterol biosynthesis II (via 24,25-dihydrolanosterol): 3, 4
- cholesterol biosynthesis (plants, early side-chain reductase): 3, 4
- 2-oxoisovalerate decarboxylation to isobutanoyl-CoA: 3, 10
- assimilatory sulfate reduction II: 3, 10
- pentose phosphate pathway (partial): 3, 4
- L-lysine biosynthesis V: 3, 6
- L-leucine biosynthesis: 3, 3
- ubiquinol-8 biosynthesis (eukaryotic): 3, 8
- phosphatidylcholine biosynthesis III: 3, 6
- phosphatidylcholine biosynthesis IV: 3, 6
- phosphatidylcholine biosynthesis V: 3, 3
- L-methionine salvage from L-homocysteine: 3, 5
- glycine betaine degradation II (mammalian): 3, 6
- ubiquinol-9 biosynthesis (prokaryotic): 3, 8
- mucin core 1 and core 2 O-glycosylation: 3, 6
- complex N-linked glycan biosynthesis (vertebrates): 3, 6
- type IV lipoteichoic acid biosynthesis (S. pneumoniae): 3, 9
- i antigen and I antigen biosynthesis: 3, 2
- terminal O-glycans residues modification (via type 2 precursor disaccharide): 3, 2
- L-phenylalanine degradation III: 3, 55
- D-myo-inositol (1,3,4)-trisphosphate biosynthesis: 3, 15
- D-myo-inositol (3,4,5,6)-tetrakisphosphate biosynthesis: 3, 5
- D-myo-inositol (1,4,5,6)-tetrakisphosphate biosynthesis: 3, 5
- 1D-myo-inositol hexakisphosphate biosynthesis III (Spirodela polyrrhiza): 3, 5
- D-myo-inositol-5-phosphate metabolism: 3, 25
- GDP-mannose biosynthesis: 3, 6
- phosphatidylethanolamine biosynthesis II: 3, 8
- phosphatidylcholine biosynthesis I: 3, 12
- choline biosynthesis III: 3, 34
- UDP-alpha-D-glucuronate biosynthesis (from myo-inositol): 3, 4
- superpathway of phospholipid biosynthesis II (plants): 3, 6
- 2-oxoglutarate decarboxylation to succinyl-CoA: 3, 11
- ketolysis: 3, 14
- PWY66-429: 3, 11
- D-myo-inositol (1,4,5)-trisphosphate degradation: 3, 12
- chitin degradation I (archaea): 3, 16
- L-asparagine degradation III (mammalian): 3, 14
- urate conversion to allantoin I: 3, 8
- drosopterin and aurodrosopterin biosynthesis: 3, 8
- gamma-glutamyl cycle: 3, 10
- pentose phosphate pathway (oxidative branch) I: 3, 18
- ethanol degradation II: 3, 71
- ethanol degradation IV: 3, 34
- acetylene degradation: 3, 45
- L-lysine fermentation to acetate and butanoate: 3, 14
- pyruvate fermentation to acetate II: 3, 6
- ethanolamine utilization: 3, 45
- pyruvate fermentation to isobutanol (engineered): 3, 6
- L-isoleucine biosynthesis IV: 3, 6
- oleate beta-oxidation: 3, 22
- fatty acid beta-oxidation (peroxisome, yeast): 3, 29
- purine deoxyribonucleosides degradation II: 3, 10
- adenine salvage: 3, 4
- S-adenosyl-L-methionine cycle II: 3, 7
- glyphosate degradation III: 3, 11
- (aminomethyl)phosphonate degradation: 3, 11
- adenosine ribonucleotides de novo biosynthesis: 3, 28
- adenosine deoxyribonucleotides de novo biosynthesis II: 3, 19
- inosine-5'-phosphate biosynthesis III: 3, 8
- L-alanine degradation II (to D-lactate): 3, 15
- L-threonine degradation III (to methylglyoxal): 3, 9
- L-arginine degradation I (arginase pathway): 3, 8
- dipicolinate biosynthesis: 3, 8
- 3-dehydroquinate biosynthesis II (archaea): 3, 9
- L-homoserine biosynthesis: 3, 8
- glyoxylate assimilation: 3, 40
- cardiolipin biosynthesis I: 3, 10
- sphingosine and sphingosine-1-phosphate metabolism: 3, 33
- chitin biosynthesis: 3, 29
- L-phenylalanine biosynthesis I: 3, 14
- L-tyrosine biosynthesis I: 3, 18
- L-tyrosine biosynthesis III: 3, 6
- UTP and CTP de novo biosynthesis: 3, 22
- UTP and CTP dephosphorylation II: 3, 4
- taurine biosynthesis II: 3, 5
- taurine biosynthesis I: 3, 2
- pyrimidine ribonucleosides salvage I: 3, 15
- Fe(II) oxidation: 3, 49
- PWY-5386-1: 3, 11
- guanosine deoxyribonucleotides de novo biosynthesis II: 3, 19
- dTMP de novo biosynthesis (mitochondrial): 3, 10
- tetrahydrofolate biosynthesis: 3, 6
- diphthamide biosynthesis I (archaea): 3, 10
- pyridoxal 5'-phosphate biosynthesis I: 3, 6
- methylerythritol phosphate pathway I: 3, 8
- methylerythritol phosphate pathway II: 3, 8
- stellatic acid biosynthesis: 3, 21
- formate assimilation into 5,10-methylenetetrahydrofolate: 3, 35
- reductive acetyl coenzyme A pathway I (homoacetogenic bacteria): 3, 35
- bisabolene biosynthesis (engineered): 3, 24
- all-trans-farnesol biosynthesis: 3, 24
- sucrose degradation IV (sucrose phosphorylase): 3, 13
- nicotine degradation I (pyridine pathway): 3, 8
- D-galactose detoxification: 3, 10
- pectin degradation II: 3, 35
- glycine cleavage: 3, 10
- glycine biosynthesis II: 3, 10
- ppGpp biosynthesis: 3, 17
- glycogen degradation I: 3, 25
- glucose and glucose-1-phosphate degradation: 3, 27
- ergothioneine biosynthesis I (bacteria): 3, 1
- glycogen biosynthesis I (from ADP-D-Glucose): 3, 8
- glycogen biosynthesis II (from UDP-D-Glucose): 3, 5
- L-arabinose degradation IV: 3, 6
- glycine betaine degradation III: 3, 3
- 6-hydroxymethyl-dihydropterin diphosphate biosynthesis IV (Plasmodium): 3, 4
- 6-hydroxymethyl-dihydropterin diphosphate biosynthesis III (Chlamydia): 3, 7
- L-histidine degradation VI: 3, 3
- L-histidine degradation II: 3, 3
- L-histidine degradation I: 3, 3
- L-serine biosynthesis II: 3, 7
- L-tryptophan degradation XI (mammalian, via kynurenine): 3, 5
- nicotine biosynthesis: 3, 4
- superpathway of nicotine biosynthesis: 3, 4
- UDP-N-acetyl-D-glucosamine biosynthesis I: 3, 10
- UDP-N-acetyl-D-galactosamine biosynthesis III: 3, 10
- formaldehyde oxidation VII (THF pathway): 3, 35
- L-dopa and L-dopachrome biosynthesis: 3, 17
- NAD salvage pathway II (PNC IV cycle): 3, 3
- thiamine formation from pyrithiamine and oxythiamine (yeast): 3, 4
- L-proline biosynthesis III: 3, 5
- coenzyme A biosynthesis III (archaea): 3, 12
- L-serine biosynthesis I: 3, 8
- cardiolipin biosynthesis III: 3, 8
- cardiolipin biosynthesis II: 3, 8
- phenylethanol biosynthesis: 3, 56
- L-threonine degradation I: 3, 2
- heme b biosynthesis V (aerobic): 3, 7
- 3,8-divinyl-chlorophyllide a biosynthesis III (aerobic, light independent): 3, 6
- serotonin degradation: 3, 60
- retinol biosynthesis: 3, 6
- 8-oxo-(d)GTP detoxification I: 3, 3
- cholesterol biosynthesis (diatoms): 3, 4
- cholesterol biosynthesis III (via desmosterol): 3, 4
- cholesterol biosynthesis (algae, late side-chain reductase): 3, 4
- assimilatory sulfate reduction III: 3, 14
- L-ascorbate degradation III: 3, 1
- NADH repair (prokaryotes): 3, 2
- NADPH repair (prokaryotes): 3, 2
- docosahexaenoate biosynthesis IV (4-desaturase, mammals): 3, 8
- L-phenylalanine degradation V: 3, 7
- L-proline degradation I: 3, 3
- ubiquinol-6 biosynthesis from 4-aminobenzoate (yeast): 3, 8
- vitamin E biosynthesis (tocotrienols): 3, 2
- phospholipid remodeling (phosphatidylcholine, yeast): 3, 29
- hypoglycin biosynthesis: 3, 3
- triacylglycerol degradation: 3, 51
- (4Z,7Z,10Z,13Z,16Z)-docosa-4,7,10,13,16-pentaenoate biosynthesis II (4-desaturase): 3, 6
- gondoate biosynthesis (anaerobic): 3, 15
- heme b biosynthesis IV (Gram-positive bacteria): 3, 6
- protein S-nitrosylation and denitrosylation: 3, 4
- anandamide biosynthesis II: 3, 17
- arsenate detoxification I: 3, 4
- guanosine nucleotides degradation I: 3, 20
- ubiquinol-6 biosynthesis from 4-hydroxybenzoate (eukaryotic): 3, 8
- ubiquinol-7 biosynthesis (eukaryotic): 3, 8
- ubiquinol-7 biosynthesis (prokaryotic): 3, 8
- ubiquinol-10 biosynthesis (prokaryotic): 3, 8
- pyruvate decarboxylation to acetyl CoA: 3, 22
- lipid IVA biosynthesis (2,3-diamino-2,3-dideoxy-D-glucopyranose-containing): 3, 3
- H. pylori 26695 O-antigen biosynthesis: 3, 2
- L-tyrosine degradation III: 3, 27
- dopamine degradation: 3, 24
- 2'-deoxymugineic acid phytosiderophore biosynthesis: 2, 4
- glycerol-3-phosphate shuttle: 2, 6
- Spodoptera littoralis pheromone biosynthesis: 2, 3
- NADPH to cytochrome c oxidase via plastocyanin: 2, 6
- oxalate degradation VI: 2, 7
- even iso-branched-chain fatty acid biosynthesis: 2, 4
- L-carnitine biosynthesis: 2, 9
- butanol and isobutanol biosynthesis (engineered): 2, 5
- tetrahydropteridine recycling: 2, 6
- assimilatory sulfate reduction I: 2, 7
- phosphopantothenate biosynthesis III (archaebacteria): 2, 7
- 3-methylbutanol biosynthesis (engineered): 2, 2
- 2-amino-3-carboxymuconate semialdehyde degradation to glutaryl-CoA: 2, 4
- 2-methylcitrate cycle I: 2, 3
- 2-methylcitrate cycle II: 2, 3
- alkylnitronates degradation: 2, 9
- cobalamin salvage (eukaryotic): 2, 5
- ergosterol biosynthesis II: 2, 3
- avenanthramide biosynthesis: 2, 11
- chlorogenic acid biosynthesis I: 2, 4
- chlorogenic acid biosynthesis II: 2, 4
- phaselate biosynthesis: 2, 11
- wax esters biosynthesis II: 2, 26
- protein O-mannosylation III (mammals, core M3): 2, 10
- protein O-mannosylation I (yeast): 2, 10
- protein O-mannosylation II (mammals, core M1 and core M2): 2, 10
- heparan sulfate biosynthesis: 2, 1
- biosynthesis of Lewis epitopes (H. pylori): 2, 4
- plastoquinol-9 biosynthesis II: 2, 7
- tRNA splicing I: 2, 12
- cell-surface glycoconjugate-linked phosphocholine biosynthesis: 2, 8
- L-selenocysteine biosynthesis I (bacteria): 2, 8
- anteiso-branched-chain fatty acid biosynthesis: 2, 4
- odd iso-branched-chain fatty acid biosynthesis: 2, 4
- 3-dehydroquinate biosynthesis I: 2, 6
- cellulose and hemicellulose degradation (cellulolosome): 2, 7
- tRNA processing: 2, 10
- fructose 2,6-bisphosphate biosynthesis: 2, 4
- protein N-glycosylation processing phase (plants and animals): 2, 4
- chitin degradation III (Serratia): 2, 14
- (1,4)-beta-D-xylan degradation: 2, 13
- beta-(1,4)-mannan degradation: 2, 6
- cellulose degradation II (fungi): 2, 49
- urate conversion to allantoin III: 2, 3
- urate conversion to allantoin II: 2, 3
- rosmarinic acid biosynthesis I: 2, 21
- flavonoid di-C-glucosylation: 2, 9
- coumarins biosynthesis (engineered): 2, 7
- flavonoid biosynthesis: 2, 9
- naringenin biosynthesis (engineered): 2, 9
- plastoquinol-9 biosynthesis I: 2, 9
- erythro-tetrahydrobiopterin biosynthesis I: 2, 3
- threo-tetrahydrobiopterin biosynthesis: 2, 3
- superpathway of glycolysis and the Entner-Doudoroff pathway: 2, 10
- ethanol degradation III: 2, 29
- gallate degradation III (anaerobic): 2, 3
- acetate and ATP formation from acetyl-CoA I: 2, 3
- pyruvate fermentation to acetate IV: 2, 3
- methanogenesis from acetate: 2, 3
- 2-deoxy-D-ribose degradation II: 2, 14
- pyruvate fermentation to (S)-acetoin: 2, 3
- pyruvate fermentation to (R)-acetoin I: 2, 3
- pyruvate fermentation to butanoate: 2, 20
- 2-methylpropene degradation: 2, 20
- (R)- and (S)-3-hydroxybutanoate biosynthesis (engineered): 2, 20
- pyruvate fermentation to butanol I: 2, 20
- crotonate fermentation (to acetate and cyclohexane carboxylate): 2, 20
- methyl tert-butyl ether degradation: 2, 20
- pyruvate fermentation to butanol II (engineered): 2, 20
- glutaryl-CoA degradation: 2, 20
- pyruvate fermentation to hexanol (engineered): 2, 20
- L-cysteine biosynthesis I: 2, 14
- adenine and adenosine salvage V: 2, 10
- L-methionine degradation I (to L-homocysteine): 2, 5
- adenine and adenosine salvage I: 2, 4
- sulfite oxidation III: 2, 8
- dissimilatory sulfate reduction I (to hydrogen sufide)): 2, 8
- sulfite oxidation II: 2, 4
- sulfate activation for sulfonation: 2, 7
- adenosine deoxyribonucleotides de novo biosynthesis: 2, 19
- L-threonine degradation II: 2, 2
- PWY-8188: 2, 11
- trehalose degradation VI (periplasmic): 2, 10
- putrescine biosynthesis III: 2, 8
- nitric oxide biosynthesis II (mammals): 2, 3
- L-tryptophan degradation VI (via tryptamine): 2, 6
- psilocybin biosynthesis: 2, 4
- secologanin and strictosidine biosynthesis: 2, 5
- L-glutamate degradation II: 2, 13
- L-aspartate degradation II: 2, 17
- superpathway of L-aspartate and L-asparagine biosynthesis: 2, 2
- L-aspartate degradation III (anaerobic): 2, 4
- L-aspartate degradation II (aerobic): 2, 4
- platensimycin biosynthesis: 2, 7
- ectoine biosynthesis: 2, 7
- grixazone biosynthesis: 2, 7
- spermidine biosynthesis II: 2, 7
- L-methionine biosynthesis IV: 2, 7
- norspermidine biosynthesis: 2, 7
- cremeomycin biosynthesis: 2, 7
- choline degradation I: 2, 13
- glycine betaine biosynthesis III (plants): 2, 5
- choline degradation IV: 2, 5
- glycine betaine biosynthesis I (Gram-negative bacteria): 2, 13
- L-isoleucine biosynthesis V: 2, 5
- superoxide radicals degradation: 2, 11
- CDP-diacylglycerol biosynthesis II: 2, 17
- CDP-diacylglycerol biosynthesis III: 2, 17
- CMP phosphorylation: 2, 18
- CMP-3-deoxy-D-manno-octulosonate biosynthesis: 2, 2
- L-cysteine biosynthesis III (from L-homocysteine): 2, 11
- L-cysteine degradation III: 2, 6
- pyrimidine deoxyribonucleosides degradation: 2, 7
- pyrimidine ribonucleosides degradation: 2, 7
- methylglyoxal degradation VI: 2, 13
- 2'-deoxy-alpha-D-ribose 1-phosphate degradation: 2, 4
- xylitol degradation: 2, 8
- purine deoxyribonucleosides salvage: 2, 15
- biotin biosynthesis from 8-amino-7-oxononanoate I: 2, 4
- guanosine deoxyribonucleotides de novo biosynthesis I: 2, 19
- leucopelargonidin and leucocyanidin biosynthesis: 2, 1
- dolichol and dolichyl phosphate biosynthesis: 2, 2
- eumelanin biosynthesis: 2, 8
- dTDP-L-rhamnose biosynthesis: 2, 8
- thiazole component of thiamine diphosphate biosynthesis I: 2, 5
- enterobactin biosynthesis: 2, 3
- polyphosphate metabolism: 2, 3
- flavin biosynthesis IV (mammalian): 2, 5
- methyl phomopsenoate biosynthesis: 2, 6
- iron reduction and absorption: 2, 11
- formate to nitrite electron transfer: 2, 10
- trans, trans-farnesyl diphosphate biosynthesis: 2, 21
- mannitol cycle: 2, 7
- D-sorbitol degradation I: 2, 10
- 4-aminobutanoate degradation I: 2, 4
- 4-aminobutanoate degradation II: 2, 5
- 4-aminobutanoate degradation III: 2, 8
- 4-aminobutanoate degradation V: 2, 6
- L-ascorbate biosynthesis VII (plants, D-galacturonate pathway): 2, 2
- UDP-alpha-D-galacturonate biosynthesis II (from D-galacturonate): 2, 1
- tetrahydrofolate salvage from 5,10-methenyltetrahydrofolate: 2, 10
- GDP-D-rhamnose biosynthesis: 2, 2
- GDP-6-deoxy-D-talose biosynthesis: 2, 2
- UDP-alpha-D-glucose biosynthesis I: 2, 10
- trehalose degradation II (cytosolic): 2, 20
- GDP-glucose biosynthesis: 2, 18
- glycogen degradation II: 2, 18
- trehalose degradation V: 2, 18
- L-idonate degradation: 2, 5
- sorbitol biosynthesis II: 2, 10
- L-glutamate degradation XI (reductive Stickland reaction): 2, 12
- ammonia assimilation cycle II: 2, 6
- ammonia assimilation cycle I: 2, 7
- glutathione-peroxide redox reactions: 2, 26
- glutathione biosynthesis: 2, 2
- glucosylglycerol biosynthesis: 2, 8
- glycerol degradation I: 2, 4
- creatine biosynthesis: 2, 4
- D-xylose degradation IV: 2, 6
- glycolate and glyoxylate degradation II: 2, 8
- glycerophosphodiester degradation: 2, 6
- methylglyoxal degradation I: 2, 4
- mono-trans, poly-cis decaprenyl phosphate biosynthesis: 2, 24
- toxoflavin biosynthesis: 2, 8
- guanine and guanosine salvage II: 2, 7
- guanine and guanosine salvage: 2, 3
- 6-hydroxymethyl-dihydropterin diphosphate biosynthesis II (Methanocaldococcus): 2, 1
- tetrahydromethanopterin biosynthesis: 2, 1
- tetrahydrofolate biosynthesis II: 2, 2
- coenzyme B biosynthesis: 2, 3
- S-adenosyl-L-methionine salvage I: 2, 5
- L-methionine biosynthesis III: 2, 2
- L-threonine biosynthesis: 2, 3
- ferrichrome A biosynthesis: 2, 7
- N-end rule pathway I (prokaryotic): 2, 1
- leukotriene biosynthesis: 2, 8
- traumatin and (Z)-3-hexen-1-yl acetate biosynthesis: 2, 4
- fatty acid biosynthesis (plant mitochondria): 2, 2
- fatty acid biosynthesis initiation I: 2, 18
- crotonyl-CoA/ethylmalonyl-CoA/hydroxybutyryl-CoA cycle (engineered): 2, 15
- 1,5-anhydrofructose degradation: 2, 4
- dimethylsulfoniopropanoate biosynthesis I (Wollastonia): 2, 6
- dimethylsulfoniopropanoate biosynthesis II (Spartina): 2, 6
- S-methyl-L-methionine cycle: 2, 4
- propanoyl CoA degradation I: 2, 23
- mRNA capping I: 2, 13
- phosphatidylinositol biosynthesis I (bacteria): 2, 24
- myo-inositol biosynthesis: 2, 6
- myo-, chiro- and scyllo-inositol degradation: 2, 3
- streptomycin biosynthesis: 2, 9
- myo-inositol degradation I: 2, 5
- PWY-8142: 2, 12
- aerobic respiration III (alternative oxidase pathway): 2, 43
- peptidoglycan recycling I: 2, 5
- CMP-N-acetylneuraminate biosynthesis I (eukaryotes): 2, 1
- nitrate reduction V (assimilatory): 2, 10
- nitrifier denitrification: 2, 3